A KEGG organism pathway
Organism: Synechocystis sp. PCC 6714 (Prokaryotes > Bacteria > Cyanobacteriota > Synechocystis)
Derived from the reference map by orthology, which does not show that the pathway is active here.

Reactions:
- Chloroacetaldehyde => Chloroacetic acid. Chloroacetaldehyde + NAD+ + H2O <=> Chloroacetic acid + NADH + H+ (R05286, EC 1.2.1.3). Catalysed by aldehyde dehydrogenase (NAD+): gabD (D082_21820).
- trans-3-Chloroallyl aldehyde => trans-3-Chloroacrylic acid. trans-3-Chloroallyl aldehyde + H2O <=> trans-3-Chloroacrylic acid + 2 H+ (R05237, EC 1.2.1.3). Catalysed by aldehyde dehydrogenase (NAD+): gabD.
- cis-3-Chloroallyl aldehyde => cis-3-Chloroacrylic acid. cis-3-Chloroallyl aldehyde + H2O <=> cis-3-Chloroacrylic acid + 2 H+ (R05238, EC 1.2.1.3). Catalysed by aldehyde dehydrogenase (NAD+): gabD.

This pathway is Chloroalkane and chloroalkene degradation - Synechocystis sp. PCC 6714.
KEGG pathway syj00625
Class: Metabolism > Xenobiotics biodegradation and metabolism
